AGORA2 Staphylococcus aureus subsp aureus 21334: Glycerophospholipid metabolism (part 2 of 2)
Organism: Staphylococcus aureus subsp aureus 21334
161 reactions and 22 genes.

- CDP-1,2-diisotetradecanoylglycerol (12-methyl-tridecanoyl, iso-C14) + Glycerol 3-phosphate → CMP + H+ + Phosphatidylglycerophosphate (12-methyltridecanoyl, iso-C14) in the cytosol. isotetradecanoyl-CDPdiacylglycerolsn-glycerol-3-phosphate 3-phosphatidyltransferase (EC 2.7.8.5), encoded by SA21334_RS08235.
- Glycerol 3-phosphate + H+ + fa3coa,Iso-C15:0 CoA Isopentadecanoyl-CoA → 1-isopentadecanoyl-sn-glycerol 3-phosphate (13-methyl-tetradecanoyl, iso-C15) + CoA in the cytosol. isopentadecanoyl-glycerol-3-phosphate O-acyltransferase (EC 2.3.1.15), encoded by SA21334_RS14790 and SA21334_RS07975.
- 1-isopentadecanoyl-sn-glycerol 3-phosphate (13-methyl-tetradecanoyl, iso-C15) + fa3coa,Iso-C15:0 CoA Isopentadecanoyl-CoA → CoA + H+ + 1,2-diisopentadecanoyl-sn-glycerol 3-phosphate (13-methyl-tetradecanoyl, iso-C15) in the cytosol. isopentadecanoyl-1-acylglycerol-3-phosphate O-acyltransferase (EC 2.3.1.51), encoded by SA21334_RS09210.
- CTP + H+ + 1,2-diisopentadecanoyl-sn-glycerol 3-phosphate (13-methyl-tetradecanoyl, iso-C15) → CDP-1,2-diisopentadecanoylglycerol (13-methyl-tetradecanoyl, iso-C15) + Diphosphate in the cytosol. isopentadecanoyl-phosphatidate cytidylyltransferase (EC 2.7.7.41), encoded by SA21334_RS08125.
- CDP-1,2-diisopentadecanoylglycerol (13-methyl-tetradecanoyl, iso-C15) + Glycerol 3-phosphate → CMP + H+ + Phosphatidylglycerophosphate (13-methyltetradecanoyl, iso-C15) in the cytosol. isopentadecanoyl-CDPdiacylglycerolsn-glycerol-3-phosphate 3-phosphatidyltransferase (EC 2.7.8.5), encoded by SA21334_RS08235.
- Glycerol 3-phosphate + H+ + fa6coa,Iso-C16:0 CoA Isohexadecanoyl-CoA → 1-isohexadecanoyl-sn-glycerol 3-phosphate (14-methyl-pentadecanoyl, iso-C16) + CoA in the cytosol. isohexadecanoyl-glycerol-3-phosphate O-acyltransferase (EC 2.3.1.15), encoded by SA21334_RS07975 and SA21334_RS14790.
- 1-isohexadecanoyl-sn-glycerol 3-phosphate (14-methyl-pentadecanoyl, iso-C16) + fa6coa,Iso-C16:0 CoA Isohexadecanoyl-CoA → CoA + H+ + 1,2-diisohexadecanoyl-sn-glycerol 3-phosphate (14-methyl-pentadecanoyl, iso-C16) in the cytosol. isohexadecanoyl-1-acylglycerol-3-phosphate O-acyltransferase (EC 2.3.1.51), encoded by SA21334_RS09210.
- CTP + H+ + 1,2-diisohexadecanoyl-sn-glycerol 3-phosphate (14-methyl-pentadecanoyl, iso-C16) → CDP-1,2-diisohexadecanoylglycerol (14-methyl-pentadecanoyl, iso-C16) + Diphosphate in the cytosol. isohexadecanoyl-phosphatidate cytidylyltransferase (EC 2.7.7.41), encoded by SA21334_RS08125.
- CDP-1,2-diisohexadecanoylglycerol (14-methyl-pentadecanoyl, iso-C16) + Glycerol 3-phosphate → CMP + H+ + Phosphatidylglycerophosphate (14-methylpentadecanoyl, iso-C16) in the cytosol. isohexadecanoyl-CDPdiacylglycerolsn-glycerol-3-phosphate 3-phosphatidyltransferase (EC 2.7.8.5), encoded by SA21334_RS08235.
- Glycerol 3-phosphate + fa11coa, Iso-C17:0 CoA Isoheptadecanoyl-CoA → 1-isoheptadecanoyl-sn-glycerol 3-phosphate (15-methyl-hexadecanoyl, iso-C17) + CoA in the cytosol. isoheptadecanoyl-glycerol-3-phosphate O-acyltransferase (EC 2.3.1.15), encoded by SA21334_RS14790 and SA21334_RS07975.
- 1-isoheptadecanoyl-sn-glycerol 3-phosphate (15-methyl-hexadecanoyl, iso-C17) + fa11coa, Iso-C17:0 CoA Isoheptadecanoyl-CoA → CoA + 1,2-diisoheptadecanoyl-sn-glycerol 3-phosphate (15-methyl-hexadecanoyl, iso-C17) in the cytosol. isoheptadecanoyl-1-acylglycerol-3-phosphate O-acyltransferase (EC 2.3.1.51), encoded by SA21334_RS09210.
- CTP + H+ + 1,2-diisoheptadecanoyl-sn-glycerol 3-phosphate (15-methyl-hexadecanoyl, iso-C17) → CDP-1,2-diisoheptadecanoylglycerol (15-methyl-hexadecanoyl, iso-C17) + Diphosphate in the cytosol. isoheptadecanoyl-phosphatidate cytidylyltransferase (EC 2.7.7.41), encoded by SA21334_RS08125.
- CDP-1,2-diisoheptadecanoylglycerol (15-methyl-hexadecanoyl, iso-C17) + Glycerol 3-phosphate → CMP + H+ + Phosphatidylglycerophosphate (15-methyl-hexadecanoyl, iso-C17) in the cytosol. isoheptadecanoyl-CDPdiacylglycerolsn-glycerol-3-phosphate 3-phosphatidyltransferase (EC 2.7.8.5), encoded by SA21334_RS08235.
- H2O + Phosphatidylglycerophosphate (15-methyl-hexadecanoyl, iso-C17) → Phosphatidylglycerol (15-methyl-hexadecanoyl, iso-C17) + phosphate in the cytosol. isoheptadecanoyl-Phosphatidylglycerophosphate phosphohydrolase (EC 3.1.3.27), no gene assigned.
- CDP-1,2-diisoheptadecanoylglycerol (15-methyl-hexadecanoyl, iso-C17) + L-serine → CMP + H+ + Phosphatidylserine (15-methyl-hexadecanoyl, iso-C17) in the cytosol. isoheptadecanoyl-CDPdiacylglycerol-serine O-phosphatidyltransferase (EC 2.7.8.8), no gene assigned.
- H+ + Phosphatidylserine (15-methyl-hexadecanoyl, iso-C17) → CO2 + Phosphatidylethanolamine (15-methyl-hexadecanoyl, iso-C17) in the cytosol. isoheptadecanoyl-phosphatidylserine decarboxylase (EC 4.1.1.65), no gene assigned.
- H2O + 1,2-diisoheptadecanoyl-sn-glycerol 3-phosphate (15-methyl-hexadecanoyl, iso-C17) → 1,2-Diisoheptadecanoyl-sn-glycerol + phosphate in the cytosol. isoheptadecanoyl-phosphatidic acid phosphatase (EC 3.1.3.4), no gene assigned.
- 1,2-Diisoheptadecanoyl-sn-glycerol + ATP → ADP + H+ + 1,2-diisoheptadecanoyl-sn-glycerol 3-phosphate (15-methyl-hexadecanoyl, iso-C17) in the cytosol. isoheptadecanoyl-Diacylglycerol kinase (EC 2.7.1.107), encoded by SA21334_RS10325.
- CTP + Glycerol 3-phosphate + H+ → CDPglycerol + Diphosphate in the cytosol. glycerol-3-phosphate cytidylyltransferase (EC 2.7.7.39), encoded by SA21334_RS12400.
- Glycerol 3-phosphate + NAD+ ⇌ Dihydroxyacetone phosphate + H+ + NADH in the cytosol. Glycerol-3-Phosphate Dehydrogenase (NAD) (EC 1.1.1.94), encoded by SA21334_RS04805.
- Dihydroxyacetone phosphate + H2O → glycerone + phosphate in the cytosol. Alkaline Phosphatase (EC 3.1.3.1), encoded by SA21334_RS05775.
- Glycerol 3-phosphate + NADP+ → Dihydroxyacetone phosphate + H+ + NADPH in the cytosol. glycerol-3-phosphate dehydrogenase (NADP) (EC 1.1.1.94), encoded by SA21334_RS04805.
- Glycerol 3-phosphate + Ubiquinone-8 → Dihydroxyacetone phosphate + Ubiquinol-8 in the cytosol. glycerol-3-phosphate dehydrogenase (ubiquinone-8) (EC 1.1.99.5), encoded by SA21334_RS15245.
- Glycerol 3-phosphate + Menaquinone 8 → Dihydroxyacetone phosphate + Menaquinol 8 in the cytosol. glycerol-3-phosphate dehydrogenase (menaquinone-8) (EC 1.1.99.5), encoded by SA21334_RS15245.
- 2-Demethylmenaquinone 8 + Glycerol 3-phosphate → 2-Demethylmenaquinol 8 + Dihydroxyacetone phosphate in the cytosol. glycerol-3-phosphate dehydrogenase (demethylmenaquinone-8) (EC 1.1.99.5), encoded by SA21334_RS15245.
- FAD + Glycerol 3-phosphate → Dihydroxyacetone phosphate + FADH2 in the cytosol. glycerol 3 phosphate dehydrogenase FAD irreversible, encoded by SA21334_RS15245.
- CDP-1,2-dioctadecanoylglycerol + L-serine → CMP + H+ + phosphatidylserine (dioctadecanoyl, n-C18:0) in the cytosol. Phosphatidylserine syntase (n-C18:0) (EC 2.7.8.8), no gene assigned.
- H+ + phosphatidylserine (dioctadecanoyl, n-C18:0) → CO2 + phosphatidylethanolamine (dioctadecanoyl, n-C18:0) in the cytosol. Phosphatidylserine decarboxylase (n-C18:0) (EC 4.1.1.65), no gene assigned.
- 1,2-Dianteisopentadecanoyl-sn-glycerol + UDPglucose ⇌ H+ + Monoglucosyl-1,2 dianteisopentadecanoylglycerol + UDP in the cytosol. anteisopentadecanoyl-UDP-glucosyltransferase (monoglucosyl), encoded by SA21334_RS06950.
- Monoglucosyl-1,2 dianteisopentadecanoylglycerol + UDPglucose ⇌ Diglucosyl-1,2 dianteisopentadecanoylglycerol + H+ + UDP in the cytosol. anteisopentadecanoyl-UDP-glucosyltransferase (diglucosyl), encoded by SA21334_RS06950.
- Acetyl-CoA + H2O + 2,3,4,5-Tetrahydrodipicolinate ⇌ N Acetyl L 2 amino 6 oxopimelate + CoA in the cytosol. apolipoprotein N acyl transferase (EC 2.3.1.-), encoded by 904768.3.593.peg.
- ATP + CoA + Pimelate → AMP + Pimeloyl-CoA + Diphosphate in the cytosol. 6-carboxyhexanoate-CoA ligase (EC 6.2.1.14), no gene assigned.
- 1,2-Diacyl-sn-glycerol (didodecanoyl, n-C12:0) + ATP → ADP + H+ + 1,2-didodecanoyl-sn-glycerol 3-phosphate in the cytosol. diacylglycerol kinase (n-C12:0) (EC 2.7.1.107), encoded by SA21334_RS10325.
- 1,2-Diacyl-sn-glycerol (ditetradecanoyl, n-C14:0) + ATP → ADP + H+ + 1,2-ditetradecanoyl-sn-glycerol 3-phosphate in the cytosol. diacylglycerol kinase (n-C14:0) (EC 2.7.1.107), encoded by SA21334_RS10325.
- 1,2-Diacyl-sn-glycerol (ditetradec-7-enoyl, n-C14:1) + ATP → ADP + H+ + 1,2-ditetradec-7-enoyl-sn-glycerol 3-phosphate in the cytosol. diacylglycerol kinase (n-C14:1) (EC 2.7.1.107), encoded by SA21334_RS10325.
- 1,2-Diacyl-sn-glycerol (dihexadecanoyl, n-C16:0) + ATP → ADP + H+ + 1,2-dihexadecanoyl-sn-glycerol 3-phosphate in the cytosol. diacylglycerol kinase (n-C16:0) (EC 2.7.1.107), encoded by SA21334_RS10325.
- 1,2-Diacyl-sn-glycerol (dihexadec-9-enoyl, n-C16:1) + ATP → ADP + H+ + 1,2-dihexadec-9-enoyl-sn-glycerol 3-phosphate in the cytosol. diacylglycerol kinase (n-C16:1) (EC 2.7.1.107), encoded by SA21334_RS10325.
- 1,2-Diacyl-sn-glycerol (dioctadec-11-enoyl, n-C18:1) + ATP → ADP + H+ + 1,2-dioctadec-11-enoyl-sn-glycerol 3-phosphate in the cytosol. diacylglycerol kinase (n-C18:1) (EC 2.7.1.107), encoded by SA21334_RS10325.
- sn-Glycero-3-phosphocholine + H2O → Choline + Glycerol 3-phosphate + H+ in the cytosol. Glycerophosphodiester Phosphodiesterase (Glycerophosphocholine) (EC 3.1.4.2, 3.1.4.46), encoded by SA21334_RS07445 or (SA21334_RS09180 or SA21334_RS06665 or SA21334_RS16605).
- 1,2-Dianteisopentadecanoyl-sn-glycerol + ATP → ADP + H+ + 1,2-dianteisopentadecanoyl-sn-glycerol 3-phosphate (12-methyl-tetradecanoyl, anteiso-C15) in the cytosol. anteisopentadecanoyl-Diacylglycerol kinase (EC 2.7.1.107), encoded by SA21334_RS10325.
- 1,2-Diisohexadecanoyl-sn-glycerol + ATP → ADP + H+ + 1,2-diisohexadecanoyl-sn-glycerol 3-phosphate (14-methyl-pentadecanoyl, iso-C16) in the cytosol. isohexadecanoyl-Diacylglycerol kinase (EC 2.7.1.107), encoded by SA21334_RS10325.
- 1,2-Diisopentadecanoyl-sn-glycerol + ATP → ADP + H+ + 1,2-diisopentadecanoyl-sn-glycerol 3-phosphate (13-methyl-tetradecanoyl, iso-C15) in the cytosol. isopentadecanoyl-Diacylglycerol kinase (EC 2.7.1.107), encoded by SA21334_RS10325.
- 1,2-Diisotetradecanoyl-sn-glycerol + ATP → ADP + H+ + 1,2-diisotetradecanoyl-sn-glycerol 3-phosphate (12-methyl-tridecanoyl, iso-C14) in the cytosol. isotetradecanoyl-Diacylglycerol kinase (EC 2.7.1.107), encoded by SA21334_RS10325.
- 1-Acyl-sn-glycero-3-phosphoethanolamine (n-C12:0) + H2O → laurate + sn-Glycero-3-phosphoethanolamine + H+ in the cytosol. Lysophospholipase L1 (2-acylglycerophosphoethanolamine, n-C12:0) (EC 3.1.1.5), encoded by SA21334_RS15240 or SA21334_RS13340.
- sn-Glycero-3-phosphoethanolamine + H2O → Ethanolamine + Glycerol 3-phosphate + H+ in the cytosol. Glycerophosphodiester phosphodiesterase (Glycerophosphoethanolamine) (EC 3.1.4.46), encoded by SA21334_RS07445 or (SA21334_RS06665 or SA21334_RS16605 or SA21334_RS09180).
- 1-Acyl-sn-glycero-3-phosphoethanolamine (n-C14:0) + H2O → sn-Glycero-3-phosphoethanolamine + H+ + tetradecanoate (n-C14:0) in the cytosol. Lysophospholipase L1 (2-acylglycerophosphoethanolamine, n-C14:0) (EC 3.1.1.5), encoded by SA21334_RS15240 or SA21334_RS13340.
- 1-Acyl-sn-glycero-3-phosphoethanolamine (n-C14:1) + H2O → sn-Glycero-3-phosphoethanolamine + H+ + tetradecenoate (n-C14:1) in the cytosol. Lysophospholipase L1 (2-acylglycerophosphoethanolamine, n-C14:1) (EC 3.1.1.5), encoded by SA21334_RS15240 or SA21334_RS13340.
- 1-Acyl-sn-glycero-3-phosphoethanolamine (n-C16:0) + H2O → sn-Glycero-3-phosphoethanolamine + H+ + Hexadecanoate (n-C16:0) in the cytosol. Lysophospholipase L1 (2-acylglycerophosphoethanolamine, n-C16:0) (EC 3.1.1.5), encoded by SA21334_RS13340 or SA21334_RS15240.
- 1-Acyl-sn-glycero-3-phosphoethanolamine (n-C16:1) + H2O → sn-Glycero-3-phosphoethanolamine + H+ + Hexadecenoate (n-C16:1) in the cytosol. Lysophospholipase L1 (2-acylglycerophosphoethanolamine, n-C16:1) (EC 3.1.1.5), encoded by SA21334_RS15240 or SA21334_RS13340.
- 1-Acyl-sn-glycero-3-phosphoethanolamine (n-C18:0) + H2O → sn-Glycero-3-phosphoethanolamine + H+ + octadecanoate (n-C18:0) in the cytosol. Lysophospholipase L1 (2-acylglycerophosphoethanolamine, n-C18:0) (EC 3.1.1.5), encoded by SA21334_RS15240 or SA21334_RS13340.
- 1-Acyl-sn-glycero-3-phosphoethanolamine (n-C18:1) + H2O → sn-Glycero-3-phosphoethanolamine + H+ + octadecenoate (n-C18:1) in the cytosol. Lysophospholipase L1 (2-acylglycerophosphoethanolamine, n-C18:1) (EC 3.1.1.5), encoded by SA21334_RS15240 or SA21334_RS13340.
- 1-Acyl-sn-glycero-3-phosphoglycerol (n-C12:0) + H2O → laurate + Glycerophosphoglycerol + H+ in the cytosol. Lysophospholipase L1 (2-acylglycerophosphoglycerol, n-C12:0) (EC 3.1.1.5), encoded by SA21334_RS15240 or SA21334_RS13340.
- Glycerophosphoglycerol + H2O → Glycerol 3-phosphate + Glycerol + H+ in the cytosol. Glycerophosphodiester phosphodiesterase (Glycerophosphoglycerol) (EC 3.1.4.46), encoded by SA21334_RS07445 or (SA21334_RS09180 or SA21334_RS06665 or SA21334_RS16605).
- 1-Acyl-sn-glycero-3-phosphoglycerol (n-C14:0) + H2O → Glycerophosphoglycerol + H+ + tetradecanoate (n-C14:0) in the cytosol. Lysophospholipase L1 (2-acylglycerophosphoglycerol, n-C14:0) (EC 3.1.1.5), encoded by SA21334_RS15240 or SA21334_RS13340.
- 1-Acyl-sn-glycero-3-phosphoglycerol (n-C14:1) + H2O → Glycerophosphoglycerol + H+ + tetradecenoate (n-C14:1) in the cytosol. Lysophospholipase L1 (2-acylglycerophosphoglycerol, n-C14:1) (EC 3.1.1.5), encoded by SA21334_RS13340 or SA21334_RS15240.
- 1-Acyl-sn-glycero-3-phosphoglycerol (n-C16:0) + H2O → Glycerophosphoglycerol + H+ + Hexadecanoate (n-C16:0) in the cytosol. Lysophospholipase L1 (2-acylglycerophosphoglycerol, n-C16:0) (EC 3.1.1.5), encoded by SA21334_RS15240 or SA21334_RS13340.
- 1-Acyl-sn-glycero-3-phosphoglycerol (n-C16:1) + H2O → Glycerophosphoglycerol + H+ + Hexadecenoate (n-C16:1) in the cytosol. Lysophospholipase L1 (2-acylglycerophosphoglycerol, n-C16:1) (EC 3.1.1.5), encoded by SA21334_RS15240 or SA21334_RS13340.
- 1-Acyl-sn-glycero-3-phosphoglycerol (n-C18:0) + H2O → Glycerophosphoglycerol + H+ + octadecanoate (n-C18:0) in the cytosol. Lysophospholipase L1 (2-acylglycerophosphoglycerol, n-C18:0) (EC 3.1.1.5), encoded by SA21334_RS13340 or SA21334_RS15240.
- 1-Acyl-sn-glycero-3-phosphoglycerol (n-C18:1) + H2O → Glycerophosphoglycerol + H+ + octadecenoate (n-C18:1) in the cytosol. Lysophospholipase L1 (2-acylglycerophosphoglycerol, n-C18:1) (EC 3.1.1.5), encoded by SA21334_RS13340 or SA21334_RS15240.
- 2-dodecanoyl-sn-glycerol 3-phosphate + H2O → laurate + Glycerol 3-phosphate + 2 H+ in the cytosol. Lysophospholipase L2 (2-acylglycerophosphotidate, n-C12:0) (EC 3.1.1.5), encoded by SA21334_RS13340 or SA21334_RS15240.
- 2-tetradecanoyl-sn-glycerol 3-phosphate + H2O → Glycerol 3-phosphate + 2 H+ + tetradecanoate (n-C14:0) in the cytosol. Lysophospholipase L2 (2-acylglycerophosphotidate, n-C14:0) (EC 3.1.1.5), encoded by SA21334_RS13340 or SA21334_RS15240.
- 2-tetradec-7-enoyl-sn-glycerol 3-phosphate + H2O → Glycerol 3-phosphate + 2 H+ + tetradecenoate (n-C14:1) in the cytosol. Lysophospholipase L2 (2-acylglycerophosphotidate, n-C14:1) (EC 3.1.1.5), encoded by SA21334_RS13340 or SA21334_RS15240.
- 2-hexadecanoyl-sn-glycerol 3-phosphate + H2O → Glycerol 3-phosphate + 2 H+ + Hexadecanoate (n-C16:0) in the cytosol. Lysophospholipase L2 (2-acylglycerophosphotidate, n-C16:0) (EC 3.1.1.5), encoded by SA21334_RS15240 or SA21334_RS13340.
- 2-hexadec-9-enoyl-sn-glycerol 3-phosphate + H2O → Glycerol 3-phosphate + 2 H+ + Hexadecenoate (n-C16:1) in the cytosol. Lysophospholipase L2 (2-acylglycerophosphotidate, n-C16:1) (EC 3.1.1.5), encoded by SA21334_RS15240 or SA21334_RS13340.
- 2-octadecanoyl-sn-glycerol 3-phosphate + H2O → Glycerol 3-phosphate + 2 H+ + octadecanoate (n-C18:0) in the cytosol. Lysophospholipase L2 (2-acylglycerophosphotidate, n-C18:0) (EC 3.1.1.5), encoded by SA21334_RS15240 or SA21334_RS13340.
- 2-octadec-11-enoyl-sn-glycerol 3-phosphate + H2O → Glycerol 3-phosphate + 2 H+ + octadecenoate (n-C18:1) in the cytosol. Lysophospholipase L2 (2-acylglycerophosphotidate, n-C18:1) (EC 3.1.1.5), encoded by SA21334_RS13340 or SA21334_RS15240.
- 2-Acyl-sn-glycero-3-phosphoethanolamine (n-C12:0) + H2O → laurate + sn-Glycero-3-phosphoethanolamine + H+ in the cytosol. Lysophospholipase L2 (2-acylglycerophosphoethanolamine, n-C12:0) (EC 3.1.1.5), encoded by SA21334_RS13340 or SA21334_RS15240.
- 2-Acyl-sn-glycero-3-phosphoethanolamine (n-C14:0) + H2O → sn-Glycero-3-phosphoethanolamine + H+ + tetradecanoate (n-C14:0) in the cytosol. Lysophospholipase L2 (2-acylglycerophosphoethanolamine, n-C14:0) (EC 3.1.1.5), encoded by SA21334_RS15240 or SA21334_RS13340.
- 2-Acyl-sn-glycero-3-phosphoethanolamine (n-C14:1) + H2O → sn-Glycero-3-phosphoethanolamine + H+ + tetradecenoate (n-C14:1) in the cytosol. Lysophospholipase L2 (2-acylglycerophosphoethanolamine, n-C14:1) (EC 3.1.1.5), encoded by SA21334_RS15240 or SA21334_RS13340.
- 2-Acyl-sn-glycero-3-phosphoethanolamine (n-C16:0) + H2O → sn-Glycero-3-phosphoethanolamine + H+ + Hexadecanoate (n-C16:0) in the cytosol. Lysophospholipase L2 (2-acylglycerophosphoethanolamine, n-C16:0) (EC 3.1.1.5), encoded by SA21334_RS15240 or SA21334_RS13340.
- 2-Acyl-sn-glycero-3-phosphoethanolamine (n-C16:1) + H2O → sn-Glycero-3-phosphoethanolamine + H+ + Hexadecenoate (n-C16:1) in the cytosol. Lysophospholipase L2 (2-acylglycerophosphoethanolamine, n-C16:1) (EC 3.1.1.5), encoded by SA21334_RS13340 or SA21334_RS15240.
- 2-Acyl-sn-glycero-3-phosphoethanolamine (n-C18:0) + H2O → sn-Glycero-3-phosphoethanolamine + H+ + octadecanoate (n-C18:0) in the cytosol. Lysophospholipase L2 (2-acylglycerophosphoethanolamine, n-C18:0) (EC 3.1.1.5), encoded by SA21334_RS13340 or SA21334_RS15240.
- 2-Acyl-sn-glycero-3-phosphoethanolamine (n-C18:1) + H2O → sn-Glycero-3-phosphoethanolamine + H+ + octadecenoate (n-C18:1) in the cytosol. Lysophospholipase L2 (2-acylglycerophosphoethanolamine, n-C18:1) (EC 3.1.1.5), encoded by SA21334_RS13340 or SA21334_RS15240.
- 2-Acyl-sn-glycero-3-phosphoglycerol (n-C12:0) + H2O → laurate + Glycerophosphoglycerol + H+ in the cytosol. Lysophospholipase L2 (2-acylglycerophosphoglycerol, n-C12:0) (EC 3.1.1.5), encoded by SA21334_RS15240 or SA21334_RS13340.
- 2-Acyl-sn-glycero-3-phosphoglycerol (n-C14:0) + H2O → Glycerophosphoglycerol + H+ + tetradecanoate (n-C14:0) in the cytosol. Lysophospholipase L2 (2-acylglycerophosphoglycerol, n-C14:0) (EC 3.1.1.5), encoded by SA21334_RS13340 or SA21334_RS15240.
- 2-Acyl-sn-glycero-3-phosphoglycerol (n-C14:1) + H2O → Glycerophosphoglycerol + H+ + tetradecenoate (n-C14:1) in the cytosol. Lysophospholipase L2 (2-acylglycerophosphoglycerol, n-C14:1) (EC 3.1.1.5), encoded by SA21334_RS15240 or SA21334_RS13340.
- 2-Acyl-sn-glycero-3-phosphoglycerol (n-C16:0) + H2O → Glycerophosphoglycerol + H+ + Hexadecanoate (n-C16:0) in the cytosol. Lysophospholipase L2 (2-acylglycerophosphoglycerol, n-C16:0) (EC 3.1.1.5), encoded by SA21334_RS15240 or SA21334_RS13340.
- 2-Acyl-sn-glycero-3-phosphoglycerol (n-C16:1) + H2O → Glycerophosphoglycerol + H+ + Hexadecenoate (n-C16:1) in the cytosol. Lysophospholipase L2 (2-acylglycerophosphoglycerol, n-C16:1) (EC 3.1.1.5), encoded by SA21334_RS13340 or SA21334_RS15240.
- 2-Acyl-sn-glycero-3-phosphoglycerol (n-C18:0) + H2O → Glycerophosphoglycerol + H+ + octadecanoate (n-C18:0) in the cytosol. Lysophospholipase L2 (2-acylglycerophosphoglycerol, n-C18:0) (EC 3.1.1.5), encoded by SA21334_RS13340 or SA21334_RS15240.
- 2-Acyl-sn-glycero-3-phosphoglycerol (n-C18:1) + H2O → Glycerophosphoglycerol + H+ + octadecenoate (n-C18:1) in the cytosol. Lysophospholipase L2 (2-acylglycerophosphoglycerol, n-C18:1) (EC 3.1.1.5), encoded by SA21334_RS15240 or SA21334_RS13340.